AGORA 1.03 Pseudomonas aeruginosa NCGM2.S1: Purine synthesis
Organism: Pseudomonas aeruginosa NCGM2.S1
12 reactions and 13 genes.

1. adenylsuccinate lyase, EC 4.3.2.2
   N6-(1,2-Dicarboxyethyl)-AMP <-> AMP + Fumarate  (cytosol)
   Genes: 1089456.5.peg.3633 or 1089456.5.peg.4622

2. adenylosuccinate lyase, EC 4.3.2.2
   (S)-2-[5-Amino-1-(5-phospho-D-ribosyl)imidazole-4-carboxamido]succinate <-> 5-Amino-1-(5-Phospho-D-ribosyl)imidazole-4-carboxamide + Fumarate  (cytosol)
   Genes: 1089456.5.peg.3633 or 1089456.5.peg.4622

3. Phosphoribosylaminoimidazolecarboxamide Formyltransferase, EC 2.1.2.3
   10-Formyltetrahydrofolate + 5-Amino-1-(5-Phospho-D-ribosyl)imidazole-4-carboxamide <-> 5-Formamido-1-(5-phospho-D-ribosyl)imidazole-4-carboxamide + 5,6,7,8-Tetrahydrofolate  (cytosol)
   Genes: 1089456.5.peg.676

4. IMP Cyclohydrolase, EC 2.1.2.3, 3.5.4.10
   Water + IMP <-> 5-Formamido-1-(5-phospho-D-ribosyl)imidazole-4-carboxamide  (cytosol)
   Genes: 1089456.5.peg.676

5. Glutamine Phosphoribosyldiphosphate Amidotransferase, EC 2.4.2.14
   L-glutamine + Water + 5-Phospho-alpha-D-ribose 1-diphosphate -> L-glutamate(1-) + Diphosphate + 5-Phospho-beta-D-ribosylamine  (cytosol)
   Genes: 1089456.5.peg.4217

6. phosphoribosylglycinamide synthetase
   ATP + Glycine + 5-Phospho-beta-D-ribosylamine -> ADP + N1-(5-Phospho-D-ribosyl)glycinamide + proton + hydrogenphosphate  (cytosol)
   Genes: 1089456.5.peg.675

7. phosphoribosylglycinamide formyltransferase, irreversible
   10-Formyltetrahydrofolate + N1-(5-Phospho-D-ribosyl)glycinamide -> N2-Formyl-N1-(5-phospho-D-ribosyl)glycinamide + proton + 5,6,7,8-Tetrahydrofolate  (cytosol)
   Genes: 1089456.5.peg.1711 or 1089456.5.peg.4866 or 1089456.5.peg.4915

8. Phosphoribosylformylglycinamidine Synthase, EC 6.3.5.3
   ATP + N2-Formyl-N1-(5-phospho-D-ribosyl)glycinamide + L-glutamine + Water -> ADP + 2-(Formamido)-N1-(5-phospho-D-ribosyl)acetamidine + L-glutamate(1-) + proton + hydrogenphosphate  (cytosol)
   Genes: 1089456.5.peg.4928

9. phosphoribosylaminoimidazole synthase, EC 6.3.3.1
   ATP + 2-(Formamido)-N1-(5-phospho-D-ribosyl)acetamidine -> ADP + 5-amino-1-(5-phospho-D-ribosyl)imidazole + 2 proton + hydrogenphosphate  (cytosol)
   Genes: 1089456.5.peg.1712

10. Phosphoribosylaminoimidazole carboxylase
   5-amino-1-(5-phospho-D-ribosyl)imidazole + ATP + Bicarbonate -> 5-amino-1-(5-phospho-D-ribosyl)imidazole-4-carboxylate + ADP + proton + hydrogenphosphate  (cytosol)
   Genes: 1089456.5.peg.6176 and 1089456.5.peg.6177

11. phosphoribosylaminoimidazolesuccinocarboxamide synthase, EC 6.3.2.6
   5-amino-1-(5-phospho-D-ribosyl)imidazole-4-carboxylate + L-aspartate(1-) + ATP -> (S)-2-[5-Amino-1-(5-phospho-D-ribosyl)imidazole-4-carboxamido]succinate + ADP + proton + hydrogenphosphate  (cytosol)
   Genes: 1089456.5.peg.1848

12. GAR transformylase-T, EC 2.1.2, 2.1.2.-
   ATP + Formate + N1-(5-Phospho-D-ribosyl)glycinamide -> ADP + N2-Formyl-N1-(5-phospho-D-ribosyl)glycinamide + proton + hydrogenphosphate  (cytosol)
   Genes: 1089456.5.peg.4866 or 1089456.5.peg.4915